oleate biosynthesis I (plants) in an organism or community that the file does not name
Subsystem of Mada106 (Talon-Jost/SynCom), a genome-scale metabolic model of an organism or community that the file does not name. It holds 39 reactions and 6 genes.

1. Butanoate:CoA ligase (AMP-forming), EC 6.2.1.3
   ATP + CoA + Butyrate → PPi + H+ + AMP + Butyryl-CoA  (cytosol)
   Genes: gnl_DSMZ_unitig_0_quiver_consensus_1199479_1197977 or gnl_DSMZ_unitig_0_quiver_consensus_1282971_1281625 or gnl_DSMZ_unitig_0_quiver_consensus_502272_503708 or gnl_DSMZ_unitig_0_quiver_consensus_905766_904294
   KEGG R01176; MetaNetX MNXR106852

2. Palmitate:CoA ligase (AMP-forming), EC 6.2.1.3
   ATP + CoA + Palmitate → PPi + H+ + AMP + Palmitoyl-CoA  (cytosol)
   Genes: gnl_DSMZ_unitig_0_quiver_consensus_1199479_1197977 or gnl_DSMZ_unitig_0_quiver_consensus_1282971_1281625 or gnl_DSMZ_unitig_0_quiver_consensus_502272_503708 or gnl_DSMZ_unitig_0_quiver_consensus_905766_904294
   KEGG R01280; MetaNetX MNXR99153

3. FACOAL140(ISO), EC 6.2.1.3
   ATP + CoA + fa1 → PPi + AMP + fa1coa  (cytosol)
   Genes: gnl_DSMZ_unitig_0_quiver_consensus_1199479_1197977 or gnl_DSMZ_unitig_0_quiver_consensus_1282971_1281625 or gnl_DSMZ_unitig_0_quiver_consensus_502272_503708 or gnl_DSMZ_unitig_0_quiver_consensus_905766_904294

4. FACOAL150(anteiso), EC 6.2.1.3
   ATP + CoA + fa4 → PPi + AMP + fa4coa  (cytosol)
   Genes: gnl_DSMZ_unitig_0_quiver_consensus_1199479_1197977 or gnl_DSMZ_unitig_0_quiver_consensus_1282971_1281625 or gnl_DSMZ_unitig_0_quiver_consensus_502272_503708 or gnl_DSMZ_unitig_0_quiver_consensus_905766_904294

5. FACOAL150(ISO), EC 6.2.1.3
   ATP + CoA + fa3 → PPi + AMP + fa3coa  (cytosol)
   Genes: gnl_DSMZ_unitig_0_quiver_consensus_1199479_1197977 or gnl_DSMZ_unitig_0_quiver_consensus_1282971_1281625 or gnl_DSMZ_unitig_0_quiver_consensus_502272_503708 or gnl_DSMZ_unitig_0_quiver_consensus_905766_904294

6. FACOAL160(ISO), EC 6.2.1.3
   ATP + CoA + fa6 → PPi + AMP + fa6coa  (cytosol)
   Genes: gnl_DSMZ_unitig_0_quiver_consensus_1199479_1197977 or gnl_DSMZ_unitig_0_quiver_consensus_1282971_1281625 or gnl_DSMZ_unitig_0_quiver_consensus_502272_503708 or gnl_DSMZ_unitig_0_quiver_consensus_905766_904294

7. FACOAL170(anteiso), EC 6.2.1.3
   ATP + CoA + fa12 → PPi + AMP + fa12coa  (cytosol)
   Genes: gnl_DSMZ_unitig_0_quiver_consensus_1199479_1197977 or gnl_DSMZ_unitig_0_quiver_consensus_1282971_1281625 or gnl_DSMZ_unitig_0_quiver_consensus_502272_503708 or gnl_DSMZ_unitig_0_quiver_consensus_905766_904294

8. FACOAL170(ISO), EC 6.2.1.3
   ATP + CoA + fa11 → PPi + AMP + fa11coa  (cytosol)
   Genes: gnl_DSMZ_unitig_0_quiver_consensus_1199479_1197977 or gnl_DSMZ_unitig_0_quiver_consensus_1282971_1281625 or gnl_DSMZ_unitig_0_quiver_consensus_502272_503708 or gnl_DSMZ_unitig_0_quiver_consensus_905766_904294

9. Dodecanoyl-[acyl-carrier-protein] hydrolase, EC 3.1.2.21
   H2O + Dodecanoyl-ACP → H+ + ACP + ddca  (cytosol)
   Genes: gnl_DSMZ_unitig_0_quiver_consensus_2883612_2885765 or gnl_DSMZ_unitig_0_quiver_consensus_2921462_2923654
   KEGG R04014; MetaNetX MNXR108591

10. acyl-coenzyme A ligase, EC 6.2.1.3
   ATP + CoA + ddca → PPi + H+ + AMP + Lauroyl-CoA  (cytosol)
   Genes: gnl_DSMZ_unitig_0_quiver_consensus_1199479_1197977 or gnl_DSMZ_unitig_0_quiver_consensus_1282971_1281625 or gnl_DSMZ_unitig_0_quiver_consensus_502272_503708 or gnl_DSMZ_unitig_0_quiver_consensus_905766_904294
   MetaNetX MNXR120051

11. fatty-acyl-ACP hydrolase, EC 3.1.2.14
   H2O + Decanoyl-ACP → H+ + ACP + Decanoate  (cytosol)
   KEGG R08158; MetaNetX MNXR111735

12. fatty-acid--CoA ligase (decanoate), peroxisomal, EC 6.2.1.3
   ATP + CoA + Decanoate → PPi + H+ + AMP + Decanoyl-CoA  (cytosol)
   Genes: gnl_DSMZ_unitig_0_quiver_consensus_1199479_1197977 or gnl_DSMZ_unitig_0_quiver_consensus_1282971_1281625 or gnl_DSMZ_unitig_0_quiver_consensus_502272_503708 or gnl_DSMZ_unitig_0_quiver_consensus_905766_904294
   MetaNetX MNXR118203

13. fatty-acyl-ACP hydrolase, EC 3.1.2.14
   H2O + Myristoyl-ACP → H+ + ACP + Myristic acid  (cytosol)
   KEGG R08159; MetaNetX MNXR111736

14. acyl-coenzyme A ligase, EC 6.2.1.3
   ATP + CoA + Myristic acid → PPi + H+ + AMP + Myristoyl-CoA  (cytosol)
   Genes: gnl_DSMZ_unitig_0_quiver_consensus_1199479_1197977 or gnl_DSMZ_unitig_0_quiver_consensus_1282971_1281625 or gnl_DSMZ_unitig_0_quiver_consensus_502272_503708 or gnl_DSMZ_unitig_0_quiver_consensus_905766_904294

15. fatty-acyl-ACP hydrolase, EC 3.1.2.14
   H2O + Octanoyl-ACP → H+ + ACP + octanoate  (cytosol)
   KEGG R08157; MetaNetX MNXR111734

16. octanoyl-CoA ligase, EC 6.2.1.3
   ATP + CoA + octanoate → PPi + H+ + AMP + Octanoyl-CoA  (cytosol)
   Genes: gnl_DSMZ_unitig_0_quiver_consensus_1199479_1197977 or gnl_DSMZ_unitig_0_quiver_consensus_1282971_1281625 or gnl_DSMZ_unitig_0_quiver_consensus_502272_503708 or gnl_DSMZ_unitig_0_quiver_consensus_905766_904294
   MetaNetX MNXR99205

17. fatty-acid-CoA ligase (decanoate transport via vectoral Co-A coupling), EC 6.2.1.3
   ATP [cytosol] + CoA [cytosol] + H+ [extracellular space] + Decanoate [extracellular space] → PPi [cytosol] + 2 H+ [cytosol] + AMP [cytosol] + Decanoyl-CoA [cytosol]
   Genes: gnl_DSMZ_unitig_0_quiver_consensus_1199479_1197977 or gnl_DSMZ_unitig_0_quiver_consensus_1282971_1281625 or gnl_DSMZ_unitig_0_quiver_consensus_502272_503708 or gnl_DSMZ_unitig_0_quiver_consensus_905766_904294

18. fatty-acid-CoA ligase (dodecanoate transport via vectoral Co-A coupling), EC 6.2.1.3
   ATP [cytosol] + CoA [cytosol] + H+ [extracellular space] + ddca [extracellular space] → PPi [cytosol] + 2 H+ [cytosol] + AMP [cytosol] + Lauroyl-CoA [cytosol]
   Genes: gnl_DSMZ_unitig_0_quiver_consensus_1199479_1197977 or gnl_DSMZ_unitig_0_quiver_consensus_1282971_1281625 or gnl_DSMZ_unitig_0_quiver_consensus_502272_503708 or gnl_DSMZ_unitig_0_quiver_consensus_905766_904294

19. fatty-acid-CoA ligase (tetradecanoate transport via vectoral Co-A coupling), EC 6.2.1.3
   ATP [cytosol] + CoA [cytosol] + H+ [extracellular space] + Myristic acid [extracellular space] → PPi [cytosol] + 2 H+ [cytosol] + AMP [cytosol] + Myristoyl-CoA [cytosol]
   Genes: gnl_DSMZ_unitig_0_quiver_consensus_1199479_1197977 or gnl_DSMZ_unitig_0_quiver_consensus_1282971_1281625 or gnl_DSMZ_unitig_0_quiver_consensus_502272_503708 or gnl_DSMZ_unitig_0_quiver_consensus_905766_904294

20. fatty-acid-CoA ligase (tetradecenoate transport via vectoral Co-A coupling), EC 6.2.1.3
   ATP [cytosol] + CoA [cytosol] + H+ [extracellular space] + tetradecenoate [extracellular space] → PPi [cytosol] + H+ [cytosol] + AMP [cytosol] + Tetradecenoyl-CoA [cytosol]
   Genes: gnl_DSMZ_unitig_0_quiver_consensus_1199479_1197977 or gnl_DSMZ_unitig_0_quiver_consensus_1282971_1281625 or gnl_DSMZ_unitig_0_quiver_consensus_502272_503708 or gnl_DSMZ_unitig_0_quiver_consensus_905766_904294

21. fatty-acid-CoA ligase (hexadecanoate transport via vectoral Co-A coupling), EC 6.2.1.3
   ATP [cytosol] + CoA [cytosol] + H+ [extracellular space] + Palmitate [extracellular space] → PPi [cytosol] + 2 H+ [cytosol] + AMP [cytosol] + Palmitoyl-CoA [cytosol]
   Genes: gnl_DSMZ_unitig_0_quiver_consensus_1199479_1197977 or gnl_DSMZ_unitig_0_quiver_consensus_1282971_1281625 or gnl_DSMZ_unitig_0_quiver_consensus_502272_503708 or gnl_DSMZ_unitig_0_quiver_consensus_905766_904294

22. fatty-acid-CoA ligase (hexadecenoate transport via vectoral Co-A coupling), EC 6.2.1.3
   ATP [cytosol] + CoA [cytosol] + H+ [extracellular space] + hexadecenoate [extracellular space] → PPi [cytosol] + H+ [cytosol] + AMP [cytosol] + Hexadecenoyl-CoA [cytosol]
   Genes: gnl_DSMZ_unitig_0_quiver_consensus_1199479_1197977 or gnl_DSMZ_unitig_0_quiver_consensus_1282971_1281625 or gnl_DSMZ_unitig_0_quiver_consensus_502272_503708 or gnl_DSMZ_unitig_0_quiver_consensus_905766_904294

23. fatty-acid-CoA ligase (octadecanoate transport via vectoral Co-A coupling), EC 6.2.1.3
   ATP [cytosol] + CoA [cytosol] + H+ [extracellular space] + ocdca [extracellular space] → PPi [cytosol] + 2 H+ [cytosol] + AMP [cytosol] + strcoa [cytosol]
   Genes: gnl_DSMZ_unitig_0_quiver_consensus_1199479_1197977 or gnl_DSMZ_unitig_0_quiver_consensus_1282971_1281625 or gnl_DSMZ_unitig_0_quiver_consensus_502272_503708 or gnl_DSMZ_unitig_0_quiver_consensus_905766_904294

24. fatty-acid-CoA ligase (octadecenoate transport via vectoral Co-A coupling), EC 6.2.1.3
   ATP [cytosol] + CoA [cytosol] + H+ [extracellular space] + octadecenoate [extracellular space] → PPi [cytosol] + H+ [cytosol] + AMP [cytosol] + Octadecenoyl-CoA [cytosol]
   Genes: gnl_DSMZ_unitig_0_quiver_consensus_1199479_1197977 or gnl_DSMZ_unitig_0_quiver_consensus_1282971_1281625 or gnl_DSMZ_unitig_0_quiver_consensus_502272_503708 or gnl_DSMZ_unitig_0_quiver_consensus_905766_904294

25. fatty-acid-CoA ligase (hexanoate transport via vectoral Co-A coupling), EC 6.2.1.3
   ATP [cytosol] + CoA [cytosol] + H+ [extracellular space] + Hexanoate [extracellular space] → PPi [cytosol] + 2 H+ [cytosol] + AMP [cytosol] + Hexanoyl-CoA [cytosol]
   Genes: gnl_DSMZ_unitig_0_quiver_consensus_1199479_1197977 or gnl_DSMZ_unitig_0_quiver_consensus_1282971_1281625 or gnl_DSMZ_unitig_0_quiver_consensus_502272_503708 or gnl_DSMZ_unitig_0_quiver_consensus_905766_904294

26. fatty-acid-CoA ligase (octanoate transport via vectoral Co-A coupling), EC 6.2.1.3
   ATP [cytosol] + CoA [cytosol] + H+ [extracellular space] + octanoate [extracellular space] → PPi [cytosol] + 2 H+ [cytosol] + AMP [cytosol] + Octanoyl-CoA [cytosol]
   Genes: gnl_DSMZ_unitig_0_quiver_consensus_1199479_1197977 or gnl_DSMZ_unitig_0_quiver_consensus_1282971_1281625 or gnl_DSMZ_unitig_0_quiver_consensus_502272_503708 or gnl_DSMZ_unitig_0_quiver_consensus_905766_904294

27. fatty-acid--CoA ligase (octadecynoate), EC 6.2.1.3
   ATP + CoA + octadecynoate → PPi + AMP + Octadecynoyl-CoA  (cytosol)
   Genes: gnl_DSMZ_unitig_0_quiver_consensus_1199479_1197977 or gnl_DSMZ_unitig_0_quiver_consensus_1282971_1281625 or gnl_DSMZ_unitig_0_quiver_consensus_502272_503708 or gnl_DSMZ_unitig_0_quiver_consensus_905766_904294

28. fatty-acyl-ACP hydrolase, EC 3.1.2.14
   H2O + Octadecanoyl-ACP → H+ + ACP + ocdca  (cytosol)

29. acyl-coenzyme A ligase, EC 6.2.1.3
   ATP + CoA + ocdca → PPi + H+ + AMP + strcoa  (cytosol)
   Genes: gnl_DSMZ_unitig_0_quiver_consensus_1199479_1197977 or gnl_DSMZ_unitig_0_quiver_consensus_1282971_1281625 or gnl_DSMZ_unitig_0_quiver_consensus_502272_503708 or gnl_DSMZ_unitig_0_quiver_consensus_905766_904294
   MetaNetX MNXR99164

30. fatty-acid--CoA ligase (Iso-C16:1), EC 6.2.1.3
   ATP + CoA + Fatty acid (Iso-C16:1) ⇌ PPi + H+ + AMP + Iso-C16:1 CoA  (cytosol)
   Genes: gnl_DSMZ_unitig_0_quiver_consensus_1199479_1197977 or gnl_DSMZ_unitig_0_quiver_consensus_1282971_1281625 or gnl_DSMZ_unitig_0_quiver_consensus_502272_503708 or gnl_DSMZ_unitig_0_quiver_consensus_905766_904294

31. fatty-acid--CoA ligase (anteiso-C17:1), EC 6.2.1.3
   ATP + CoA + Fatty acid (Anteiso-C17:1) ⇌ PPi + H+ + AMP + Anteiso-C17:1 CoA  (cytosol)
   Genes: gnl_DSMZ_unitig_0_quiver_consensus_1199479_1197977 or gnl_DSMZ_unitig_0_quiver_consensus_1282971_1281625 or gnl_DSMZ_unitig_0_quiver_consensus_502272_503708 or gnl_DSMZ_unitig_0_quiver_consensus_905766_904294

32. fatty-acid--CoA ligase (Iso-C17:1), EC 6.2.1.3
   ATP + CoA + Fatty acid (Iso-C17:1) ⇌ PPi + H+ + AMP + Iso-C17:1 CoA  (cytosol)
   Genes: gnl_DSMZ_unitig_0_quiver_consensus_1199479_1197977 or gnl_DSMZ_unitig_0_quiver_consensus_1282971_1281625 or gnl_DSMZ_unitig_0_quiver_consensus_502272_503708 or gnl_DSMZ_unitig_0_quiver_consensus_905766_904294

33. fatty-acid--CoA ligase (Iso-C14:0), EC 6.2.1.3
   ATP + CoA + fa1 → PPi + AMP + Iso-C14:0 CoA  (cytosol)
   Genes: gnl_DSMZ_unitig_0_quiver_consensus_1199479_1197977 or gnl_DSMZ_unitig_0_quiver_consensus_1282971_1281625 or gnl_DSMZ_unitig_0_quiver_consensus_502272_503708 or gnl_DSMZ_unitig_0_quiver_consensus_905766_904294

34. fatty-acid--CoA ligase (anteiso-C15:0), EC 6.2.1.3
   ATP + CoA + fa4 → PPi + AMP + Anteiso-C15:0 CoA  (cytosol)
   Genes: gnl_DSMZ_unitig_0_quiver_consensus_1199479_1197977 or gnl_DSMZ_unitig_0_quiver_consensus_1282971_1281625 or gnl_DSMZ_unitig_0_quiver_consensus_502272_503708 or gnl_DSMZ_unitig_0_quiver_consensus_905766_904294

35. fatty-acid--CoA ligase (Iso-C15:0), EC 6.2.1.3
   ATP + CoA + fa3 → PPi + AMP + Iso-C15:0 CoA  (cytosol)
   Genes: gnl_DSMZ_unitig_0_quiver_consensus_1199479_1197977 or gnl_DSMZ_unitig_0_quiver_consensus_1282971_1281625 or gnl_DSMZ_unitig_0_quiver_consensus_502272_503708 or gnl_DSMZ_unitig_0_quiver_consensus_905766_904294

36. fatty-acid--CoA ligase (Iso-C16:0), EC 6.2.1.3
   ATP + CoA + fa6 → PPi + AMP + Iso-C16:0 CoA  (cytosol)
   Genes: gnl_DSMZ_unitig_0_quiver_consensus_1199479_1197977 or gnl_DSMZ_unitig_0_quiver_consensus_1282971_1281625 or gnl_DSMZ_unitig_0_quiver_consensus_502272_503708 or gnl_DSMZ_unitig_0_quiver_consensus_905766_904294

37. fatty-acid--CoA ligase (Iso-C17:0), EC 6.2.1.3
   ATP + CoA + fa11 → PPi + AMP + Iso-C17:0 CoA  (cytosol)
   Genes: gnl_DSMZ_unitig_0_quiver_consensus_1199479_1197977 or gnl_DSMZ_unitig_0_quiver_consensus_1282971_1281625 or gnl_DSMZ_unitig_0_quiver_consensus_502272_503708 or gnl_DSMZ_unitig_0_quiver_consensus_905766_904294

38. acyl coa transferase (c18:1(c9)), EC 6.2.1.3
   ATP + CoA + Oleate → PPi + H+ + AMP + cis-octadec-9-enoyl-coa  (cytosol)
   Genes: gnl_DSMZ_unitig_0_quiver_consensus_1199479_1197977 or gnl_DSMZ_unitig_0_quiver_consensus_1282971_1281625 or gnl_DSMZ_unitig_0_quiver_consensus_502272_503708 or gnl_DSMZ_unitig_0_quiver_consensus_905766_904294
   MetaNetX MNXR122919

39. RXN-9548, EC 3.1.2.14
   H2O + Stearoyl-[acyl-carrier protein] → H+ + ACP + ocdca  (cytosol)

Genes: gnl_DSMZ_unitig_0_quiver_consensus_1199479_1197977, gnl_DSMZ_unitig_0_quiver_consensus_1282971_1281625, gnl_DSMZ_unitig_0_quiver_consensus_502272_503708, gnl_DSMZ_unitig_0_quiver_consensus_905766_904294, gnl_DSMZ_unitig_0_quiver_consensus_2883612_2885765, gnl_DSMZ_unitig_0_quiver_consensus_2921462_2923654